Covert2002_deFBA (HannesBaukmann/pyrrrateFBA): Transport
Organism: an organism or community that the file does not name
24 reactions and 50 genes.
The model file names no subsystems; reactions are grouped by the subsystem or pathway that their identifiers have in BiGG, VMH, KEGG or MetaCyc, so a group may be only a fragment of its pathway.

reaction | equation | compartment | EC | gene rule | PMID
ATPAR | ATP [cytosol] <=> ADP [cytosol] + Phosphate (inorganic) [cytosol] + 4 External H+ [extracellular] | several | - | atpA, atpB, atpC, atpD, atpE, atpF, atpG, atpH, atpI_ATPAR | -
ACUPR | External acetate [extracellular] + External H+ [extracellular] <=> Acetate [cytosol] | several | - | - | -
DCTAR | External succinate [extracellular] + External H+ [extracellular] <=> Succinate [cytosol] | several | - | dctA_DCTAR | -
DCUAR | External succinate [extracellular] + External H+ [extracellular] <=> Succinate [cytosol] | several | - | dcuA_DCUAR | -
DCUBR | External succinate [extracellular] + External H+ [extracellular] <=> Succinate [cytosol] | several | - | dcuB_DCUBR | -
DCUC | Succinate [cytosol] => External succinate [extracellular] + External H+ [extracellular] | several | - | dcuC_DCUC | -
ETHUPR | External ethanol [extracellular] + External H+ [extracellular] <=> Ethanol [cytosol] | several | - | - | -
GLCUP | External glucose [extracellular] + External H+ [extracellular] => a-D-Glucose [cytosol] | several | - | galP_GLCUP | -
LACDN | External lactate [extracellular] + External H+ [extracellular] => D-Lactate [cytosol] | several | - | - | -
LACUP | D-Lactate [cytosol] => External lactate [extracellular] + External H+ [extracellular] | several | - | - | -
LACYR | External Lactose [extracellular] + External H+ [extracellular] <=> Lactose [cytosol] | several | - | lacY_LACYR | -
PIUP2R | External phosphate [extracellular] + External H+ [extracellular] <=> Phosphate (inorganic) [cytosol] | several | - | pitA, pitB_PIUP2R | -
PNTA2 | NADP+ [cytosol] + Nicotinamide adenine dinucleotide reduced [cytosol] + 2 External H+ [extracellular] => Dihydronicotinamide adenine dinucleotide phosphate reduced [cytosol] + NAD+ [cytosol] | several | - | pntA, pntB_PNTA2 | -
PYRUPR | External pyruvate [extracellular] + External H+ [extracellular] <=> Pyruvate [cytosol] | several | - | - | -
CO2TXR | External carbon dioxide [extracellular] <=> CO2 [cytosol] | several | - | - | -
CYDA | Ubiquinol [cytosol] + 0.5 Oxygen [cytosol] => Ubiquinone [cytosol] + 2 External H+ [extracellular] | several | - | cydA, cydB_CYDA | -
CYOA | Ubiquinol [cytosol] + 0.5 Oxygen [cytosol] => Ubiquinone [cytosol] + 2.5 External H+ [extracellular] | several | - | cyoA, cyoB, cyoC, cyoD_CYOA | -
FORUPR | External Formate [extracellular] <=> Formate [cytosol] | several | - | focA_FORUPR | -
FDOH | Formate [cytosol] + Ubiquinone [cytosol] => Ubiquinol [cytosol] + CO2 [cytosol] + 2 External H+ [extracellular] | several | - | fdoI, fdoH, fdoG_FDOH | -
GLCPTS | External glucose [extracellular] + Phosphoenolpyruvate [cytosol] => Glucose 6-phosphate [cytosol] + Pyruvate [cytosol] | several | - | ptsG, ptsH, ptsI, crr_GLCPTS | -
GLUPR | External glycerol [extracellular] <=> Glycerol [cytosol] | several | - | glpF_GLUPR | -
NUOA | Nicotinamide adenine dinucleotide reduced [cytosol] + Ubiquinone [cytosol] => NAD+ [cytosol] + Ubiquinol [cytosol] + 3.5 External H+ [extracellular] | several | - | nuoA, nuoB, nuoE, nuoF, nuoG, nuoH, nuoI, nuoJ, nuoK, nuoL, nuoM, nuoN_NUOA | -
O2TXR | External Oxygen [extracellular] <=> Oxygen [cytosol] | several | - | - | -
RIBUPR | External ribose [extracellular] + ATP [cytosol] => Ribose [cytosol] + ADP [cytosol] + Phosphate (inorganic) [cytosol] | several | - | rbsA, rbsB, rbsC, rbsD_RIBUPR | -